Pyrimidine catabolism in an organism or community that the file does not name
Subsystem of SRR9219946.asm1 (Gibbons-Lab/2021_microbiome_course_data), a genome-scale metabolic model of an organism or community that the file does not name. It holds 4 reactions and 3 genes.
The model file names no subsystems; reactions are grouped by the subsystem or pathway that their identifiers have in BiGG, VMH, KEGG or MetaCyc, so a group may be only a fragment of its pathway.

reaction | equation | compartment | EC | gene rule | PMID
DHPM1: Dihydropyrimidinase (5,6-dihydrouracil) | 5,6-dihydrouracil + H2O → N-Carbamoyl-beta-alanine + H+ | cytosol | 3.5.2.2 | k141_64_112 | -
DHPM2: Dihydropyrimidinase (dihydrothymine) | 5,6-Dihydrothymine + H2O → 3-Ureidoisobutyrate + H+ | cytosol | 3.5.2.2 | k141_64_112 | -
DURAD: Dihydrouracil dehydrogenase (NADP) | 5,6-dihydrouracil + Nicotinamide adenine dinucleotide phosphate ⇌ H+ + Nicotinamide adenine dinucleotide phosphate - reduced + Uracil | cytosol | 1.3.1.2 | k141_131_104 or (k141_131_104 and k141_134_196) | -
DURAD2: Dihydrothymin dehydrogenase (NADP) | 5,6-Dihydrothymine + Nicotinamide adenine dinucleotide phosphate ⇌ H+ + Nicotinamide adenine dinucleotide phosphate - reduced + Thymine | cytosol | 1.3.1.2 | k141_131_104 or (k141_131_104 and k141_134_196) | -